One subsystem of Rectum.out.p_ctg.gfa.seq.fa.len.circular.fa.137 (ParkinsonLab/ChickenGIT_modeling), a genome-scale metabolic model of an organism or community that the file does not name: 10 reactions and 4 genes.

- ADP + H+ + Phosphoenolpyruvate -> ATP + Pyruvate in the cytosol. ATP:pyruvate 2-O-phosphotransferase (EC 2.7.1.40), encoded by Rectum_out_p_ctg_gfa_seq_fa_len_circular_83072_81336.
- (2R)-2-hydroxy-4-oxopentanedioate <-> Pyruvate + Glyoxalate in the cytosol. D-4-Hydroxy-2-oxoglutarate glyoxylate-lyase (EC 4.1.1.112, 4.1.1.3, 7.2.4.2), encoded by Rectum_out_p_ctg_gfa_seq_fa_len_circular_1215906_1217240 and Rectum_out_p_ctg_gfa_seq_fa_len_circular_1395713_1394511.
- H+ + Phosphoenolpyruvate + GDP -> Pyruvate + GTP in the cytosol. GTP:pyruvate 2-O-phosphotransferase (EC 2.7.1.40), encoded by Rectum_out_p_ctg_gfa_seq_fa_len_circular_83072_81336.
- H+ + Phosphoenolpyruvate + CDP -> Pyruvate + CTP in the cytosol. CTP:pyruvate 2-O-phosphotransferase (EC 2.7.1.40), encoded by Rectum_out_p_ctg_gfa_seq_fa_len_circular_83072_81336.
- H+ + UDP + Phosphoenolpyruvate -> UTP + Pyruvate in the cytosol. UTP:pyruvate 2-O-phosphotransferase (EC 2.7.1.40), encoded by Rectum_out_p_ctg_gfa_seq_fa_len_circular_83072_81336.
- H+ + Phosphoenolpyruvate + IDP -> Pyruvate + ITP in the cytosol. ITP:pyruvate 2-O-phosphotransferase (EC 2.7.1.40), encoded by Rectum_out_p_ctg_gfa_seq_fa_len_circular_83072_81336.
- H+ + Phosphoenolpyruvate + dADP -> Pyruvate + dATP in the cytosol. dATP:pyruvate 2-O-phosphotransferase (EC 2.7.1.40), encoded by Rectum_out_p_ctg_gfa_seq_fa_len_circular_83072_81336.
- 2-Phospho-D-glycerate <-> 3-Phosphoglycerate in the cytosol. 2-Phospho-D-glycerate 2,3-phosphomutase (EC 5.4.2.12), encoded by Rectum_out_p_ctg_gfa_seq_fa_len_circular_355756_354257.
- H+ + Phosphoenolpyruvate + dGDP -> Pyruvate + dGTP in the cytosol. dGTP:pyruvate 2-O-phosphotransferase (EC 2.7.1.40), encoded by Rectum_out_p_ctg_gfa_seq_fa_len_circular_83072_81336.
- H+ + Phosphoenolpyruvate + NDP -> Pyruvate + NTP in the cytosol. NTP:pyruvate O2-phosphotransferase (EC 2.7.1.40), encoded by Rectum_out_p_ctg_gfa_seq_fa_len_circular_83072_81336.

Subsystem: Entner-Doudoroff pathway III (semi-phosphorylative)